Transport, periplasmatic in Escherichia coli O111 H8 str CVM9602 (part 1 of 6)
Subsystem of AGORA2 Escherichia coli O111 H8 str CVM9602, a genome-scale metabolic model of Escherichia coli O111 H8 str CVM9602, version 2.01. It holds 1132 reactions.

reaction | equation | compartment | EC | gene rule | PMID
15DAPtex: 1,5-Diaminopentane diffusion extracellular to periplasm | 1,5-Diaminopentane [extracellular space] <-> 1,5-Diaminopentane [periplasm] | several | - | - | -
15DAPtpp: 1,5-Diaminopentane (cadaverine) export, periplasmatic | 1,5-Diaminopentane [cytosol] -> 1,5-Diaminopentane [periplasm] | several | - | - | -
1HIBUPGLU_Stex: 1-hydroxy S-ibuprofen-glucuronide diffusion extracellular to periplasm | 1-hydroxy S-ibuprofen-glucuronide [extracellular space] <-> 1-hydroxy S-ibuprofen-glucuronide [periplasm] | several | - | - | -
1HIBUPGLU_St2pp: Glucuronate transport in via proton symport (in),1-hydroxy S-ibuprofen-glucuronide, periplasmatic | 1-hydroxy S-ibuprofen-glucuronide [periplasm] + proton [periplasm] -> 1-hydroxy S-ibuprofen-glucuronide [cytosol] + proton [cytosol] | several | - | - | -
1HIBUP_Stepp: beta-glucuronidase reaction product export,1-hydroxy S-ibuprofen, periplasmatic | 1-hydroxy S-ibuprofen [cytosol] -> 1-hydroxy S-ibuprofen [periplasm] | several | - | - | -
1HIBUP_Stex: 1-hydroxy S-ibuprofen diffusion extracellular to periplasm | 1-hydroxy S-ibuprofen [extracellular space] <-> 1-hydroxy S-ibuprofen [periplasm] | several | - | - | -
1HMDGLUCtex: 1-OH-midazolam-glucuronide diffusion extracellular to periplasm | 1-OH-midazolam-glucuronide [extracellular space] <-> 1-OH-midazolam-glucuronide [periplasm] | several | - | - | -
1HMDGLUCt2pp: Glucuronate transport in via proton symport 1-OH-midazolam-glucuronide, periplasmatic | 1-OH-midazolam-glucuronide [periplasm] + proton [periplasm] -> 1-OH-midazolam-glucuronide [cytosol] + proton [cytosol] | several | - | - | -
1OHMDZtepp: beta-glucuronidase reaction product export 1-OH-midazolam, periplasmatic | 1-OH-midazolam [cytosol] -> 1-OH-midazolam [periplasm] | several | - | - | -
1OHMDZtex: 1-OH-midazolam diffusion extracellular to periplasm | 1-OH-midazolam [extracellular space] <-> 1-OH-midazolam [periplasm] | several | - | - | -
2DDGLCNtex: 2-Dehydro-3-deoxy-D-gluconate diffusion extracellular to periplasm | 2-Dehydro-3-deoxy-D-gluconate [extracellular space] <-> 2-Dehydro-3-deoxy-D-gluconate [periplasm] | several | - | - | -
DDGLCNt2rpp: 2-dehydro-3-deoxy-D-gluconate transport via proton symport, reversible, periplasmatic | 2-Dehydro-3-deoxy-D-gluconate [periplasm] + proton [periplasm] <-> 2-Dehydro-3-deoxy-D-gluconate [cytosol] + proton [cytosol] | several | - | - | -
2DMMQ8tex: 2-Demethylmenaquinone 8 diffusion extracellular to periplasm | 2-Demethylmenaquinone 8 [extracellular space] <-> 2-Demethylmenaquinone 8 [periplasm] | several | - | - | -
2DMMQ8abcpp: 2-Demethylmenaquinone 8 uptake via ABC transporter, periplasmatic | 2-Demethylmenaquinone 8 [periplasm] + ATP [cytosol] + Water [cytosol] -> 2-Demethylmenaquinone 8 [cytosol] + ADP [cytosol] + proton [cytosol] + hydrogenphosphate [cytosol] | several | - | - | -
2HATVACIDGLUCtex: 2-hydroxy-atorvastatin-acyl-glucuronide diffusion extracellular to periplasm | 2-hydroxy-atorvastatin-acyl-glucuronide [extracellular space] <-> 2-hydroxy-atorvastatin-acyl-glucuronide [periplasm] | several | - | - | -
2HATVACIDGLUCt2pp: Glucuronate transport in via proton symport 2-hydroxy-atorvastatin-acyl-glucuronide, periplasmatic | 2-hydroxy-atorvastatin-acyl-glucuronide [periplasm] + proton [periplasm] -> 2-hydroxy-atorvastatin-acyl-glucuronide [cytosol] + proton [cytosol] | several | - | - | -
2HATVACIDtepp: beta-glucuronidase reaction product export 2-hydroxy-atorvastatin-acid / ortho-hydroxy-atorvastatin acid, periplasmatic | 2-hydroxy-atorvastatin-acid / ortho-hydroxy-atorvastatin acid [cytosol] -> 2-hydroxy-atorvastatin-acid / ortho-hydroxy-atorvastatin acid [periplasm] | several | - | - | -
2HATVACIDtex: 2-hydroxy-atorvastatin-acid / ortho-hydroxy-atorvastatin acid diffusion extracellular to periplasm | 2-hydroxy-atorvastatin-acid / ortho-hydroxy-atorvastatin acid [extracellular space] <-> 2-hydroxy-atorvastatin-acid / ortho-hydroxy-atorvastatin acid [periplasm] | several | - | - | -
2HATVLACGLUCtex: 2-hydroxy-atorvastatin-lactone-glucuronide diffusion extracellular to periplasm | 2-hydroxy-atorvastatin-lactone-glucuronide [extracellular space] <-> 2-hydroxy-atorvastatin-lactone-glucuronide [periplasm] | several | - | - | -
2HATVLACGLUCt2pp: Glucuronate transport in via proton symport 2-hydroxy-atorvastatin-lactone-glucuronide, periplasmatic | 2-hydroxy-atorvastatin-lactone-glucuronide [periplasm] + proton [periplasm] -> 2-hydroxy-atorvastatin-lactone-glucuronide [cytosol] + proton [cytosol] | several | - | - | -
2HATVLACtepp: beta-glucuronidase reaction product export 2-hydroxy-atorvastatin-lactone / ortho-hydroxy-atorvastatin lactone, periplasmatic | 2-hydroxy-atorvastatin-lactone / ortho-hydroxy-atorvastatin lactone [cytosol] -> 2-hydroxy-atorvastatin-lactone / ortho-hydroxy-atorvastatin lactone [periplasm] | several | - | - | -
2HATVLACtex: 2-hydroxy-atorvastatin-lactone / ortho-hydroxy-atorvastatin lactone diffusion extracellular to periplasm | 2-hydroxy-atorvastatin-lactone / ortho-hydroxy-atorvastatin lactone [extracellular space] <-> 2-hydroxy-atorvastatin-lactone / ortho-hydroxy-atorvastatin lactone [periplasm] | several | - | - | -
2HIBUPGLU_Stex: 2-hydroxy S-ibuprofen-glucuronide diffusion extracellular to periplasm | 2-hydroxy S-ibuprofen-glucuronide [extracellular space] <-> 2-hydroxy S-ibuprofen-glucuronide [periplasm] | several | - | - | -
2HIBUPGLU_St2pp: Glucuronate transport in via proton symport (in),2-hydroxy S-ibuprofen-glucuronide, periplasmatic | 2-hydroxy S-ibuprofen-glucuronide [periplasm] + proton [periplasm] -> 2-hydroxy S-ibuprofen-glucuronide [cytosol] + proton [cytosol] | several | - | - | -
2HIBUP_Stepp: beta-glucuronidase reaction product export,2-hydroxy-S-ibuprofen, periplasmatic | 2-hydroxy-S-ibuprofen [cytosol] -> 2-hydroxy-S-ibuprofen [periplasm] | several | - | - | -
2HIBUP_Stex: 2-hydroxy-S-ibuprofen diffusion extracellular to periplasm | 2-hydroxy-S-ibuprofen [extracellular space] <-> 2-hydroxy-S-ibuprofen [periplasm] | several | - | - | -
2OBUTtex: 2-Oxobutanoate diffusion extracellular to periplasm | 2-Oxobutanoate [extracellular space] <-> 2-Oxobutanoate [periplasm] | several | - | - | -
2OBUTt2rpp: 2-Oxobutanoate transport via proton symport, reversible, periplasmatic | 2-Oxobutanoate [periplasm] + proton [periplasm] <-> 2-Oxobutanoate [cytosol] + proton [cytosol] | several | - | - | -
2OH_CBZ_GLCtex: 2-Hydroxy Carbamazepine Glucuronide diffusion extracellular to periplasm | 2-Hydroxy Carbamazepine Glucuronide [extracellular space] <-> 2-Hydroxy Carbamazepine Glucuronide [periplasm] | several | - | - | -
2OH_CBZ_GLCt2pp: Glucuronate transport in via proton symport 2-Hydroxy Carbamazepine Glucuronide, periplasmatic | 2-Hydroxy Carbamazepine Glucuronide [periplasm] + proton [periplasm] -> 2-Hydroxy Carbamazepine Glucuronide [cytosol] + proton [cytosol] | several | - | - | -
2OH_CBZtepp: beta-glucuronidase reaction product export 2-Hydroxycarbamazepine, periplasmatic | 2-Hydroxycarbamazepine [cytosol] -> 2-Hydroxycarbamazepine [periplasm] | several | - | - | -
2OH_CBZtex: 2-Hydroxycarbamazepine diffusion extracellular to periplasm | 2-Hydroxycarbamazepine [extracellular space] <-> 2-Hydroxycarbamazepine [periplasm] | several | - | - | -
2OH_MTZ_GLCtex: 2-Hydroxymetronidazole Glucuronide diffusion extracellular to periplasm | 2-Hydroxymetronidazole Glucuronide [extracellular space] <-> 2-Hydroxymetronidazole Glucuronide [periplasm] | several | - | - | -
2OH_MTZ_GLCt2pp: Glucuronate transport in via proton symport 2-Hydroxymetronidazole Glucuronide, periplasmatic | 2-Hydroxymetronidazole Glucuronide [periplasm] + proton [periplasm] -> 2-Hydroxymetronidazole Glucuronide [cytosol] + proton [cytosol] | several | - | - | -
2OH_MTZtepp: beta-glucuronidase reaction product export 2-Hydroxymetronidazole, periplasmatic | 2-Hydroxymetronidazole [cytosol] -> 2-Hydroxymetronidazole [periplasm] | several | - | - | -
2OH_MTZtex: 2-Hydroxymetronidazole diffusion extracellular to periplasm | 2-Hydroxymetronidazole [extracellular space] <-> 2-Hydroxymetronidazole [periplasm] | several | - | - | -
34DHPHAtex: (3,4-dihydroxyphenyl)acetate diffusion extracellular to periplasm | (3,4-dihydroxyphenyl)acetate [extracellular space] <-> (3,4-dihydroxyphenyl)acetate [periplasm] | several | - | - | -
34DHPHAt2rpp: (3,4-dihydroxyphenyl)acetate transport in via proton symport reversible, periplasmatic | (3,4-dihydroxyphenyl)acetate [periplasm] + proton [periplasm] <-> (3,4-dihydroxyphenyl)acetate [cytosol] + proton [cytosol] | several | - | - | -
34DHPHEtex: L-dopa diffusion extracellular to periplasm | L-dopa [extracellular space] <-> L-dopa [periplasm] | several | - | - | -
DOPA34DHPHEtpp: L-Dopa/Dopamine antiport, periplasmatic | L-dopa [periplasm] + Dopamine [cytosol] <-> L-dopa [cytosol] + Dopamine [periplasm] | several | - | - | -
DOPAtex: Dopamine diffusion extracellular to periplasm | Dopamine [extracellular space] <-> Dopamine [periplasm] | several | - | - | -
3HIBUPGLU_Stex: 3-hydroxy S-ibuprofen-glucuronide diffusion extracellular to periplasm | 3-hydroxy S-ibuprofen-glucuronide [extracellular space] <-> 3-hydroxy S-ibuprofen-glucuronide [periplasm] | several | - | - | -
3HIBUPGLU_St2pp: Glucuronate transport in via proton symport (in),3-hydroxy S-ibuprofen-glucuronide, periplasmatic | 3-hydroxy S-ibuprofen-glucuronide [periplasm] + proton [periplasm] -> 3-hydroxy S-ibuprofen-glucuronide [cytosol] + proton [cytosol] | several | - | - | -
3HIBUP_Stepp: beta-glucuronidase reaction product export,3-hydroxy S-ibuprofen, periplasmatic | 3-hydroxy S-ibuprofen [cytosol] -> 3-hydroxy S-ibuprofen [periplasm] | several | - | - | -
3HIBUP_Stex: 3-hydroxy S-ibuprofen diffusion extracellular to periplasm | 3-hydroxy S-ibuprofen [extracellular space] <-> 3-hydroxy S-ibuprofen [periplasm] | several | - | - | -
3HPHACtex: 3-Hydroxyphenylacetate diffusion extracellular to periplasm | 3-Hydroxyphenylacetate [extracellular space] <-> 3-Hydroxyphenylacetate [periplasm] | several | - | - | -
33HPHACt2rpp: 3-Hydroxyphenylacetate transport in via proton symport reversible, periplasmatic | 3-Hydroxyphenylacetate [periplasm] + proton [periplasm] <-> 3-Hydroxyphenylacetate [cytosol] + proton [cytosol] | several | - | - | -
3MEACMPtepp: beta-glucuronidase reaction product export 3-methoxy-acetaminophen, periplasmatic | 3-methoxy-acetaminophen [cytosol] -> 3-methoxy-acetaminophen [periplasm] | several | - | - | -
3MEACMPtex: 3-methoxy-acetaminophen diffusion extracellular to periplasm | 3-methoxy-acetaminophen [extracellular space] <-> 3-methoxy-acetaminophen [periplasm] | several | - | - | -
3OH_CBZ_GLCtex: 3-Hydroxy Carbamazepine Glucuronide diffusion extracellular to periplasm | 3-Hydroxy Carbamazepine Glucuronide [extracellular space] <-> 3-Hydroxy Carbamazepine Glucuronide [periplasm] | several | - | - | -
3OH_CBZ_GLCt2pp: Glucuronate transport in via proton symport 3-Hydroxy Carbamazepine Glucuronide, periplasmatic | 3-Hydroxy Carbamazepine Glucuronide [periplasm] + proton [periplasm] -> 3-Hydroxy Carbamazepine Glucuronide [cytosol] + proton [cytosol] | several | - | - | -
3OH_CBZtepp: beta-glucuronidase reaction product export 3-Hydroxycarbamazepine, periplasmatic | 3-Hydroxycarbamazepine [cytosol] -> 3-Hydroxycarbamazepine [periplasm] | several | - | - | -
3OH_CBZtex: 3-Hydroxycarbamazepine diffusion extracellular to periplasm | 3-Hydroxycarbamazepine [extracellular space] <-> 3-Hydroxycarbamazepine [periplasm] | several | - | - | -
3OH_DLOR_GLCtex: 3-Hydroxydesloratadine Glucuronide diffusion extracellular to periplasm | 3-Hydroxydesloratadine Glucuronide [extracellular space] <-> 3-Hydroxydesloratadine Glucuronide [periplasm] | several | - | - | -
3OH_DLOR_GLCt2pp: Glucuronate transport in via proton symport 3-Hydroxydesloratadine Glucuronide, periplasmatic | 3-Hydroxydesloratadine Glucuronide [periplasm] + proton [periplasm] -> 3-Hydroxydesloratadine Glucuronide [cytosol] + proton [cytosol] | several | - | - | -
3OH_DLORtepp: beta-glucuronidase reaction product export 3-Hydroxydesloratadine, periplasmatic | 3-Hydroxydesloratadine [cytosol] -> 3-Hydroxydesloratadine [periplasm] | several | - | - | -
3OH_DLORtex: 3-Hydroxydesloratadine diffusion extracellular to periplasm | 3-Hydroxydesloratadine [extracellular space] <-> 3-Hydroxydesloratadine [periplasm] | several | - | - | -
3OH_MDEA_GLCtex: 3-Hydroxy N-Desethylamiodarone Glucuronide (3-Hydroxy_MDEA_Glc) (M15) diffusion extracellular to periplasm | 3-Hydroxy N-Desethylamiodarone Glucuronide (3-Hydroxy_MDEA_Glc) (M15) [extracellular space] <-> 3-Hydroxy N-Desethylamiodarone Glucuronide (3-Hydroxy_MDEA_Glc) (M15) [periplasm] | several | - | - | -
3OH_MDEA_GLCt2pp: Glucuronate transport in via proton symport 3-Hydroxy N-Desethylamiodarone Glucuronide (3-Hydroxy_MDEA_Glc) (M15), periplasmatic | 3-Hydroxy N-Desethylamiodarone Glucuronide (3-Hydroxy_MDEA_Glc) (M15) [periplasm] + proton [periplasm] -> 3-Hydroxy N-Desethylamiodarone Glucuronide (3-Hydroxy_MDEA_Glc) (M15) [cytosol] + proton [cytosol] | several | - | - | -
3OH_MDEAtepp: beta-glucuronidase reaction product export 3-Hydroxy N-Desethylamiodarone (3-Hydroxy_MDEA) (M8), periplasmatic | 3-Hydroxy N-Desethylamiodarone (3-Hydroxy_MDEA) (M8) [cytosol] -> 3-Hydroxy N-Desethylamiodarone (3-Hydroxy_MDEA) (M8) [periplasm] | several | - | - | -
3OH_MDEAtex: 3-Hydroxy N-Desethylamiodarone (3-Hydroxy_MDEA) (M8) diffusion extracellular to periplasm | 3-Hydroxy N-Desethylamiodarone (3-Hydroxy_MDEA) (M8) [extracellular space] <-> 3-Hydroxy N-Desethylamiodarone (3-Hydroxy_MDEA) (M8) [periplasm] | several | - | - | -
3OH_MXN_GLCtex: 3-Hydroxymorphinan O-Glucuronide diffusion extracellular to periplasm | 3-Hydroxymorphinan O-Glucuronide [extracellular space] <-> 3-Hydroxymorphinan O-Glucuronide [periplasm] | several | - | - | -
3OH_MXN_GLCt2pp: Glucuronate transport in via proton symport 3-Hydroxymorphinan O-Glucuronide, periplasmatic | 3-Hydroxymorphinan O-Glucuronide [periplasm] + proton [periplasm] -> 3-Hydroxymorphinan O-Glucuronide [cytosol] + proton [cytosol] | several | - | - | -
3OH_MXNtepp: beta-glucuronidase reaction product export 3-Hydroxymorphinan, periplasmatic | 3-Hydroxymorphinan [cytosol] -> 3-Hydroxymorphinan [periplasm] | several | - | - | -
3OH_MXNtex: 3-Hydroxymorphinan diffusion extracellular to periplasm | 3-Hydroxymorphinan [extracellular space] <-> 3-Hydroxymorphinan [periplasm] | several | - | - | -
4ABUTtex: 4-Aminobutanoate diffusion extracellular to periplasm | 4-Aminobutanoate [extracellular space] <-> 4-Aminobutanoate [periplasm] | several | - | - | -
ABUTt2pp: 4-aminobutyrate reversible transport in via proton symport, irreversible, periplasmatic | 4-Aminobutanoate [periplasm] + proton [periplasm] -> 4-Aminobutanoate [cytosol] + proton [cytosol] | several | - | - | -
GLUABUTt7pp: 4-aminobutyrate/glutamate antiport, periplasmatic | 4-Aminobutanoate [cytosol] + L-glutamate [periplasm] <-> 4-Aminobutanoate [periplasm] + L-glutamate [cytosol] | several | - | - | -
4ABZtex: 4-Aminobenzoate diffusion extracellular to periplasm | 4-Aminobenzoate [extracellular space] <-> 4-Aminobenzoate [periplasm] | several | - | - | -
4ABZt2pp: 4-aminobenzoic acid transport via proton symport, periplasmatic | 4-Aminobenzoate [periplasm] + proton [periplasm] -> 4-Aminobenzoate [cytosol] + proton [cytosol] | several | - | - | -
4DH_TPNO_1GLCtex: 4-Dehydroxytempol 1-O-Glucuronide diffusion extracellular to periplasm | 4-Dehydroxytempol 1-O-Glucuronide [extracellular space] <-> 4-Dehydroxytempol 1-O-Glucuronide [periplasm] | several | - | - | -
4DH_TPNO_1GLCt2pp: Glucuronate transport in via proton symport 4-Dehydroxytempol 1-O-Glucuronide, periplasmatic | 4-Dehydroxytempol 1-O-Glucuronide [periplasm] + proton [periplasm] -> 4-Dehydroxytempol 1-O-Glucuronide [cytosol] + proton [cytosol] | several | - | - | -
4DH_TPNOtepp: beta-glucuronidase reaction product export 4-Dehydroxytempol, periplasmatic | 4-Dehydroxytempol [cytosol] -> 4-Dehydroxytempol [periplasm] | several | - | - | -
4DH_TPNOtex: 4-Dehydroxytempol diffusion extracellular to periplasm | 4-Dehydroxytempol [extracellular space] <-> 4-Dehydroxytempol [periplasm] | several | - | - | -
4HMDGLUCtex: 4-OH-midazolam-glucuronide diffusion extracellular to periplasm | 4-OH-midazolam-glucuronide [extracellular space] <-> 4-OH-midazolam-glucuronide [periplasm] | several | - | - | -
4HMDGLUCt2pp: Glucuronate transport in via proton symport 4-OH-midazolam-glucuronide, periplasmatic | 4-OH-midazolam-glucuronide [periplasm] + proton [periplasm] -> 4-OH-midazolam-glucuronide [cytosol] + proton [cytosol] | several | - | - | -
4OHMDZtepp: beta-glucuronidase reaction product export 4-OH-midazolam, periplasmatic | 4-OH-midazolam [cytosol] -> 4-OH-midazolam [periplasm] | several | - | - | -
4OHMDZtex: 4-OH-midazolam diffusion extracellular to periplasm | 4-OH-midazolam [extracellular space] <-> 4-OH-midazolam [periplasm] | several | - | - | -
4OH_DCF_GLCtex: 4-Hydroxydiclofenac Glucuronide diffusion extracellular to periplasm | 4-Hydroxydiclofenac Glucuronide [extracellular space] <-> 4-Hydroxydiclofenac Glucuronide [periplasm] | several | - | - | -
4OH_DCF_GLCt2pp: Glucuronate transport in via proton symport 4-Hydroxydiclofenac Glucuronide, periplasmatic | 4-Hydroxydiclofenac Glucuronide [periplasm] + proton [periplasm] -> 4-Hydroxydiclofenac Glucuronide [cytosol] + proton [cytosol] | several | - | - | -
4OH_DCFtepp: beta-glucuronidase reaction product export 4-Hydroxydiclofenac, periplasmatic | 4-Hydroxydiclofenac [cytosol] -> 4-Hydroxydiclofenac [periplasm] | several | - | - | -
4OH_DCFtex: 4-Hydroxydiclofenac diffusion extracellular to periplasm | 4-Hydroxydiclofenac [extracellular space] <-> 4-Hydroxydiclofenac [periplasm] | several | - | - | -
4OH_KP_GLCtex: 4-Hydroxybenzyl Ketoprofen Glucuronide diffusion extracellular to periplasm | 4-Hydroxybenzyl Ketoprofen Glucuronide [extracellular space] <-> 4-Hydroxybenzyl Ketoprofen Glucuronide [periplasm] | several | - | - | -
4OH_KP_GLCt2pp: Glucuronate transport in via proton symport 4-Hydroxybenzyl Ketoprofen Glucuronide, periplasmatic | 4-Hydroxybenzyl Ketoprofen Glucuronide [periplasm] + proton [periplasm] -> 4-Hydroxybenzyl Ketoprofen Glucuronide [cytosol] + proton [cytosol] | several | - | - | -
4OH_KPtepp: beta-glucuronidase reaction product export 4-Hydroxybenzyl Ketoprofen, periplasmatic | 4-Hydroxybenzyl Ketoprofen [cytosol] -> 4-Hydroxybenzyl Ketoprofen [periplasm] | several | - | - | -
4OH_KPtex: 4-Hydroxybenzyl Ketoprofen diffusion extracellular to periplasm | 4-Hydroxybenzyl Ketoprofen [extracellular space] <-> 4-Hydroxybenzyl Ketoprofen [periplasm] | several | - | - | -
4OH_LEVOLE_GLCtex: 4-Hydroxy Levamisole Glucuronide diffusion extracellular to periplasm | 4-Hydroxy Levamisole Glucuronide [extracellular space] <-> 4-Hydroxy Levamisole Glucuronide [periplasm] | several | - | - | -
4OH_LEVOLE_GLCt2pp: Glucuronate transport in via proton symport 4-Hydroxy Levamisole Glucuronide, periplasmatic | 4-Hydroxy Levamisole Glucuronide [periplasm] + proton [periplasm] -> 4-Hydroxy Levamisole Glucuronide [cytosol] + proton [cytosol] | several | - | - | -
4OH_LEVOLEtepp: beta-glucuronidase reaction product export 4-Hydroxy Levamisole (M1), periplasmatic | 4-Hydroxy Levamisole (M1) [cytosol] -> 4-Hydroxy Levamisole (M1) [periplasm] | several | - | - | -
4OH_LEVOLEtex: 4-Hydroxy Levamisole (M1) diffusion extracellular to periplasm | 4-Hydroxy Levamisole (M1) [extracellular space] <-> 4-Hydroxy Levamisole (M1) [periplasm] | several | - | - | -
4OH_METH_GLCtex: 4-Hydroxymethamphetamine Glucuronide diffusion extracellular to periplasm | 4-Hydroxymethamphetamine Glucuronide [extracellular space] <-> 4-Hydroxymethamphetamine Glucuronide [periplasm] | several | - | - | -
4OH_METH_GLCt2pp: Glucuronate transport in via proton symport 4-Hydroxymethamphetamine Glucuronide, periplasmatic | 4-Hydroxymethamphetamine Glucuronide [periplasm] + proton [periplasm] -> 4-Hydroxymethamphetamine Glucuronide [cytosol] + proton [cytosol] | several | - | - | -
4OH_METHtepp: beta-glucuronidase reaction product export 4-Hydroxymethamphetamine, periplasmatic | 4-Hydroxymethamphetamine [cytosol] -> 4-Hydroxymethamphetamine [periplasm] | several | - | - | -
4OH_METHtex: 4-Hydroxymethamphetamine diffusion extracellular to periplasm | 4-Hydroxymethamphetamine [extracellular space] <-> 4-Hydroxymethamphetamine [periplasm] | several | - | - | -
4OH_PROPL_GLCtex: 4-Hydroxypropranolol Glucuronide diffusion extracellular to periplasm | 4-Hydroxypropranolol Glucuronide [extracellular space] <-> 4-Hydroxypropranolol Glucuronide [periplasm] | several | - | - | -
4OH_PROPL_GLCt2pp: Glucuronate transport in via proton symport 4-Hydroxypropranolol Glucuronide, periplasmatic | 4-Hydroxypropranolol Glucuronide [periplasm] + proton [periplasm] -> 4-Hydroxypropranolol Glucuronide [cytosol] + proton [cytosol] | several | - | - | -
4OH_PROPLtepp: beta-glucuronidase reaction product export 4-Hydroxypropanolol, periplasmatic | 4-Hydroxypropanolol [cytosol] -> 4-Hydroxypropanolol [periplasm] | several | - | - | -
4OH_PROPLtex: 4-Hydroxypropanolol diffusion extracellular to periplasm | 4-Hydroxypropanolol [extracellular space] <-> 4-Hydroxypropanolol [periplasm] | several | - | - | -
4OH_TRZ_GLCtex: 4-Hydroxy Triazolam Glucuronide diffusion extracellular to periplasm | 4-Hydroxy Triazolam Glucuronide [extracellular space] <-> 4-Hydroxy Triazolam Glucuronide [periplasm] | several | - | - | -
4OH_TRZ_GLCt2pp: Glucuronate transport in via proton symport 4-Hydroxy Triazolam Glucuronide, periplasmatic | 4-Hydroxy Triazolam Glucuronide [periplasm] + proton [periplasm] -> 4-Hydroxy Triazolam Glucuronide [cytosol] + proton [cytosol] | several | - | - | -
4OH_TRZtepp: beta-glucuronidase reaction product export 4-Hydroxytriazolam, periplasmatic | 4-Hydroxytriazolam [cytosol] -> 4-Hydroxytriazolam [periplasm] | several | - | - | -
4OH_TRZtex: 4-Hydroxytriazolam diffusion extracellular to periplasm | 4-Hydroxytriazolam [extracellular space] <-> 4-Hydroxytriazolam [periplasm] | several | - | - | -
4OH_VCZ_GLCtex: 4-Hydroxyvoriconazole Glucuronide diffusion extracellular to periplasm | 4-Hydroxyvoriconazole Glucuronide [extracellular space] <-> 4-Hydroxyvoriconazole Glucuronide [periplasm] | several | - | - | -
4OH_VCZ_GLCt2pp: Glucuronate transport in via proton symport 4-Hydroxyvoriconazole Glucuronide, periplasmatic | 4-Hydroxyvoriconazole Glucuronide [periplasm] + proton [periplasm] -> 4-Hydroxyvoriconazole Glucuronide [cytosol] + proton [cytosol] | several | - | - | -
4OH_VCZtepp: beta-glucuronidase reaction product export 4-Hydroxyvoriconazole, periplasmatic | 4-Hydroxyvoriconazole [cytosol] -> 4-Hydroxyvoriconazole [periplasm] | several | - | - | -
4OH_VCZtex: 4-Hydroxyvoriconazole diffusion extracellular to periplasm | 4-Hydroxyvoriconazole [extracellular space] <-> 4-Hydroxyvoriconazole [periplasm] | several | - | - | -
5FURAtex: 5-Fluorouracil diffusion extracellular to periplasm | 5-Fluorouracil [extracellular space] <-> 5-Fluorouracil [periplasm] | several | - | - | -
5FURAtpp: 5-Fluorouracil transport via Faciliated Diffusion, periplasmatic | 5-Fluorouracil [periplasm] <-> 5-Fluorouracil [cytosol] | several | - | - | -
5MTHFtex: 5-Methyltetrahydrofolate diffusion extracellular to periplasm | 5-Methyltetrahydrofolate [extracellular space] <-> 5-Methyltetrahydrofolate [periplasm] | several | - | - | -
5OHFVSGLUtex: 5-hydroxy-fluvastatin-glucuronide diffusion extracellular to periplasm | 5-hydroxy-fluvastatin-glucuronide [extracellular space] <-> 5-hydroxy-fluvastatin-glucuronide [periplasm] | several | - | - | -
5OHFVSGLUt2pp: Glucuronate transport in via proton symport 5-hydroxy-fluvastatin-glucuronide, periplasmatic | 5-hydroxy-fluvastatin-glucuronide [periplasm] + proton [periplasm] -> 5-hydroxy-fluvastatin-glucuronide [cytosol] + proton [cytosol] | several | - | - | -
5OHFVStepp: beta-glucuronidase reaction product export 5-hydroxy-fluvastatin, periplasmatic | 5-hydroxy-fluvastatin [cytosol] -> 5-hydroxy-fluvastatin [periplasm] | several | - | - | -
5OHFVStex: 5-hydroxy-fluvastatin diffusion extracellular to periplasm | 5-hydroxy-fluvastatin [extracellular space] <-> 5-hydroxy-fluvastatin [periplasm] | several | - | - | -
5OH_SULFP_GLCtex: 5-Hydroxy-Sulfapyridine-O-Glucuronide diffusion extracellular to periplasm | 5-Hydroxy-Sulfapyridine-O-Glucuronide [extracellular space] <-> 5-Hydroxy-Sulfapyridine-O-Glucuronide [periplasm] | several | - | - | -
5OH_SULFP_GLCt2pp: Glucuronate transport in via proton symport 5-Hydroxy-Sulfapyridine-O-Glucuronide, periplasmatic | 5-Hydroxy-Sulfapyridine-O-Glucuronide [periplasm] + proton [periplasm] -> 5-Hydroxy-Sulfapyridine-O-Glucuronide [cytosol] + proton [cytosol] | several | - | - | -
5OH_SULFPtepp: beta-glucuronidase reaction product export 5-Hydroxy-Sulfapyridine, periplasmatic | 5-Hydroxy-Sulfapyridine [cytosol] -> 5-Hydroxy-Sulfapyridine [periplasm] | several | - | - | -
5OH_SULFPtex: 5-Hydroxy-Sulfapyridine diffusion extracellular to periplasm | 5-Hydroxy-Sulfapyridine [extracellular space] <-> 5-Hydroxy-Sulfapyridine [periplasm] | several | - | - | -
6BHGLZGLCtex: 6-beta-OH-gliclazide-glucuronide diffusion extracellular to periplasm | 6-beta-OH-gliclazide-glucuronide [extracellular space] <-> 6-beta-OH-gliclazide-glucuronide [periplasm] | several | - | - | -
6BHGLZGLCt2pp: Glucuronate transport in via proton symport 6-beta-OH-gliclazide-glucuronide, periplasmatic | 6-beta-OH-gliclazide-glucuronide [periplasm] + proton [periplasm] -> 6-beta-OH-gliclazide-glucuronide [cytosol] + proton [cytosol] | several | - | - | -
6BHGLZtepp: beta-glucuronidase reaction product export 6-beta-OH-gliclazide, periplasmatic | 6-beta-OH-gliclazide [cytosol] -> 6-beta-OH-gliclazide [periplasm] | several | - | - | -
6BHGLZtex: 6-beta-OH-gliclazide diffusion extracellular to periplasm | 6-beta-OH-gliclazide [extracellular space] <-> 6-beta-OH-gliclazide [periplasm] | several | - | - | -
6OHFVSGLUtex: 6-hydroxy-fluvastatin-glucuronide diffusion extracellular to periplasm | 6-hydroxy-fluvastatin-glucuronide [extracellular space] <-> 6-hydroxy-fluvastatin-glucuronide [periplasm] | several | - | - | -
6OHFVSGLUt2pp: Glucuronate transport in via proton symport 6-hydroxy-fluvastatin-glucuronide, periplasmatic | 6-hydroxy-fluvastatin-glucuronide [periplasm] + proton [periplasm] -> 6-hydroxy-fluvastatin-glucuronide [cytosol] + proton [cytosol] | several | - | - | -
6OHFVStepp: beta-glucuronidase reaction product export 6-hydroxy-fluvastatin, periplasmatic | 6-hydroxy-fluvastatin [cytosol] -> 6-hydroxy-fluvastatin [periplasm] | several | - | - | -
6OHFVStex: 6-hydroxy-fluvastatin diffusion extracellular to periplasm | 6-hydroxy-fluvastatin [extracellular space] <-> 6-hydroxy-fluvastatin [periplasm] | several | - | - | -
7A_CZPtex: 7-Aminoclonazepam diffusion extracellular to periplasm | 7-Aminoclonazepam [extracellular space] <-> 7-Aminoclonazepam [periplasm] | several | - | - | -
7BHGLZGLCtex: 7-beta-OH-gliclazide-glucuronide diffusion extracellular to periplasm | 7-beta-OH-gliclazide-glucuronide [extracellular space] <-> 7-beta-OH-gliclazide-glucuronide [periplasm] | several | - | - | -
7BHGLZGLCt2pp: Glucuronate transport in via proton symport (in),7-beta-OH-gliclazide-glucuronide, periplasmatic | 7-beta-OH-gliclazide-glucuronide [periplasm] + proton [periplasm] -> 7-beta-OH-gliclazide-glucuronide [cytosol] + proton [cytosol] | several | - | - | -
7BHGLZtepp: beta-glucuronidase reaction product export,7-beta-OH-gliclazide, periplasmatic | 7-beta-OH-gliclazide [cytosol] -> 7-beta-OH-gliclazide [periplasm] | several | - | - | -
7BHGLZtex: 7-beta-OH-gliclazide diffusion extracellular to periplasm | 7-beta-OH-gliclazide [extracellular space] <-> 7-beta-OH-gliclazide [periplasm] | several | - | - | -
7DHCDCHOLtex: 7-Dehydrochenodeoxycholate diffusion extracellular to periplasm | 7-Dehydrochenodeoxycholate [extracellular space] <-> 7-Dehydrochenodeoxycholate [periplasm] | several | - | - | -
7OCHOLATEtex: 3alpha,12alpha-Dihydroxy-7-oxo-5beta-cholanate diffusion extracellular to periplasm | 3alpha,12alpha-Dihydroxy-7-oxo-5beta-cholanate [extracellular space] <-> 3alpha,12alpha-Dihydroxy-7-oxo-5beta-cholanate [periplasm] | several | - | - | -
BIACt4pp: Bile acid transport, 7-Dehydrocholate, periplasmatic | 3alpha,12alpha-Dihydroxy-7-oxo-5beta-cholanate [periplasm] + proton [periplasm] <-> 3alpha,12alpha-Dihydroxy-7-oxo-5beta-cholanate [cytosol] + proton [cytosol] | several | - | - | -
7OH_EFV_GLCtex: 7-hydroxy-Efavirenz Glucuronide diffusion extracellular to periplasm | 7-hydroxy-Efavirenz Glucuronide [extracellular space] <-> 7-hydroxy-Efavirenz Glucuronide [periplasm] | several | - | - | -
7OH_EFV_GLCt2pp: Glucuronate transport in via proton symport 7-hydroxy-Efavirenz Glucuronide, periplasmatic | 7-hydroxy-Efavirenz Glucuronide [periplasm] + proton [periplasm] -> 7-hydroxy-Efavirenz Glucuronide [cytosol] + proton [cytosol] | several | - | - | -
7OH_EFVtepp: beta-glucuronidase reaction product export 7-hydroxy-Efavirenz, periplasmatic | 7-hydroxy-Efavirenz [cytosol] -> 7-hydroxy-Efavirenz [periplasm] | several | - | - | -
7OH_EFVtex: 7-hydroxy-Efavirenz diffusion extracellular to periplasm | 7-hydroxy-Efavirenz [extracellular space] <-> 7-hydroxy-Efavirenz [periplasm] | several | - | - | -
814DIOH_EFV_GLCtex: 8,14-Dihydroxyefavirenz Glucuronide diffusion extracellular to periplasm | 8,14-Dihydroxyefavirenz Glucuronide [extracellular space] <-> 8,14-Dihydroxyefavirenz Glucuronide [periplasm] | several | - | - | -
814DIOH_EFV_GLCt2pp: Glucuronate transport in via proton symport 8 14-Dihydroxyefavirenz Glucuronide, periplasmatic | 8,14-Dihydroxyefavirenz Glucuronide [periplasm] + proton [periplasm] -> 8,14-Dihydroxyefavirenz Glucuronide [cytosol] + proton [cytosol] | several | - | - | -
814DIOH_EFVtepp: beta-glucuronidase reaction product export 8 14-Dihydroxyefavirenz, periplasmatic | 8,14-Dihydroxyefavirenz [cytosol] -> 8,14-Dihydroxyefavirenz [periplasm] | several | - | - | -
814DIOH_EFVtex: 8,14-Dihydroxyefavirenz diffusion extracellular to periplasm | 8,14-Dihydroxyefavirenz [extracellular space] <-> 8,14-Dihydroxyefavirenz [periplasm] | several | - | - | -
8OH_EFV_GLCtex: 8-hydroxy-Efavirenz Glucuronide diffusion extracellular to periplasm | 8-hydroxy-Efavirenz Glucuronide [extracellular space] <-> 8-hydroxy-Efavirenz Glucuronide [periplasm] | several | - | - | -
8OH_EFV_GLCt2pp: Glucuronate transport in via proton symport 8-hydroxy-Efavirenz Glucuronide, periplasmatic | 8-hydroxy-Efavirenz Glucuronide [periplasm] + proton [periplasm] -> 8-hydroxy-Efavirenz Glucuronide [cytosol] + proton [cytosol] | several | - | - | -
8OH_EFVtepp: beta-glucuronidase reaction product export 8-hydroxy-Efavirenz, periplasmatic | 8-hydroxy-Efavirenz [cytosol] -> 8-hydroxy-Efavirenz [periplasm] | several | - | - | -
8OH_EFVtex: 8-hydroxy-Efavirenz diffusion extracellular to periplasm | 8-hydroxy-Efavirenz [extracellular space] <-> 8-hydroxy-Efavirenz [periplasm] | several | - | - | -
ACALDtex: acetaldehyde diffusion extracellular to periplasm | Acetaldehyde [extracellular space] <-> Acetaldehyde [periplasm] | several | - | - | -
ACALDtpp: Acetaldehyde Reversible Transport, periplasmatic | Acetaldehyde [periplasm] <-> Acetaldehyde [cytosol] | several | - | - | -
ACGAMtex: N-acetyl-D-glucosamine diffusion extracellular to periplasm | N-acetyl-D-glucosamine [extracellular space] <-> N-acetyl-D-glucosamine [periplasm] | several | - | - | -
ACGAptspp: N-Acetyl-D-glucosamine transport via PEP:Pyr PTS, periplasmatic | N-acetyl-D-glucosamine [periplasm] + Phosphoenolpyruvate [cytosol] -> N-acetyl-D-glucosamine 6-phosphate(2-) [cytosol] + Pyruvate [cytosol] | several | - | - | -
ACMPGLUtex: Acetaminophen glucuronide diffusion extracellular to periplasm | Acetaminophen glucuronide [extracellular space] <-> Acetaminophen glucuronide [periplasm] | several | - | - | -
ACMPGLUt2pp: Glucuronate transport in via proton symport Acetaminophen glucuronide, periplasmatic | Acetaminophen glucuronide [periplasm] + proton [periplasm] -> Acetaminophen glucuronide [cytosol] + proton [cytosol] | several | - | - | -
ACMP_GLCtex: Acetaminophen Glucuronide diffusion extracellular to periplasm | Acetaminophen Glucuronide [extracellular space] <-> Acetaminophen Glucuronide [periplasm] | several | - | - | -
ACMP_GLCt2pp: Glucuronate transport in via proton symport Acetaminophen Glucuronide, periplasmatic | Acetaminophen Glucuronide [periplasm] + proton [periplasm] -> Acetaminophen Glucuronide [cytosol] + proton [cytosol] | several | - | - | -
ACMPtepp: beta-glucuronidase reaction product export Acetaminophen, periplasmatic | acetaminophen/ paracetamol [cytosol] -> acetaminophen/ paracetamol [periplasm] | several | - | - | -
ACMPtex: acetaminophen/ paracetamol diffusion extracellular to periplasm | acetaminophen/ paracetamol [extracellular space] <-> acetaminophen/ paracetamol [periplasm] | several | - | - | -
AC_AMN_B_GLY_GLCtex: Acetyl 4-Aminobenzoylglycine Glucuronide diffusion extracellular to periplasm | Acetyl 4-Aminobenzoylglycine Glucuronide [extracellular space] <-> Acetyl 4-Aminobenzoylglycine Glucuronide [periplasm] | several | - | - | -
AC_AMN_B_GLY_GLCt2pp: Glucuronate transport in via proton symport Acetyl 4-Aminobenzoylglycine Glucuronide, periplasmatic | Acetyl 4-Aminobenzoylglycine Glucuronide [periplasm] + proton [periplasm] -> Acetyl 4-Aminobenzoylglycine Glucuronide [cytosol] + proton [cytosol] | several | - | - | -
AC_AMN_B_GLYtepp: beta-glucuronidase reaction product export Acetyl 4-Aminobenzoylglycine, periplasmatic | Acetyl 4-Aminobenzoylglycine [cytosol] -> Acetyl 4-Aminobenzoylglycine [periplasm] | several | - | - | -
AC_AMN_B_GLYtex: Acetyl 4-Aminobenzoylglycine diffusion extracellular to periplasm | Acetyl 4-Aminobenzoylglycine [extracellular space] <-> Acetyl 4-Aminobenzoylglycine [periplasm] | several | - | - | -
ACtex: acetate diffusion extracellular to periplasm | Acetate [extracellular space] <-> Acetate [periplasm] | several | - | - | -
ACtrpp: acetate transporter, periplasmatic | Acetate [periplasm] <-> Acetate [cytosol] | several | - | - | -
ADNtex: Adenosine diffusion extracellular to periplasm | Adenosine [extracellular space] <-> Adenosine [periplasm] | several | - | - | -
ADNCNT3tcpp: Adenosine Transport Cnt3, periplasmatic | Adenosine [periplasm] + proton [periplasm] <-> Adenosine [cytosol] + proton [cytosol] | several | - | - | -
ADOCBLtex: Adenosylcobalamin diffusion extracellular to periplasm | Adenosylcobalamin [extracellular space] <-> Adenosylcobalamin [periplasm] | several | - | - | -
ADOCBLabcpp: Adenosylcobalamin transport via ABC system, periplasmatic | Adenosylcobalamin [periplasm] + ATP [cytosol] + Water [cytosol] -> Adenosylcobalamin [cytosol] + ADP [cytosol] + proton [cytosol] + hydrogenphosphate [cytosol] | several | - | - | -
CBLTDepp: Release of B12 by SIMPle Diffusion, periplasmatic | Adenosylcobalamin [cytosol] -> Adenosylcobalamin [periplasm] | several | - | - | -
AKGtex: 2-Oxoglutarate diffusion extracellular to periplasm | 2-Oxoglutarate [extracellular space] <-> 2-Oxoglutarate [periplasm] | several | - | - | -
AKGt2rpp: 2-oxoglutarate reversible transport via symport, periplasmatic | 2-Oxoglutarate [periplasm] + proton [periplasm] <-> 2-Oxoglutarate [cytosol] + proton [cytosol] | several | - | - | -
ALAASPtex: L-alanyl-L-aspartate diffusion extracellular to periplasm | L-alanyl-L-aspartate [extracellular space] <-> L-alanyl-L-aspartate [periplasm] | several | - | - | -
ALAASPabcpp: L-alanyl-L-aspartate transport via ABC system, periplasmatic | L-alanyl-L-aspartate [periplasm] + ATP [cytosol] + Water [cytosol] -> ADP [cytosol] + L-alanyl-L-aspartate [cytosol] + proton [cytosol] + hydrogenphosphate [cytosol] | several | - | - | -
ALAGLNtex: L-alanyl-L-glutamine diffusion extracellular to periplasm | L-alanyl-L-glutamine [extracellular space] <-> L-alanyl-L-glutamine [periplasm] | several | - | - | -
ALAGLNabcpp: L-alanyl-L-glutamine transport via ABC system, periplasmatic | L-alanyl-L-glutamine [periplasm] + ATP [cytosol] + Water [cytosol] -> ADP [cytosol] + L-alanyl-L-glutamine [cytosol] + proton [cytosol] + hydrogenphosphate [cytosol] | several | - | - | -
ALAGLUtex: L-alanyl-L-glutamate diffusion extracellular to periplasm | L-alanyl-L-glutamate [extracellular space] <-> L-alanyl-L-glutamate [periplasm] | several | - | - | -
ALAGLUabcpp: L-alanyl-L-glutamate transport via ABC system, periplasmatic | L-alanyl-L-glutamate [periplasm] + ATP [cytosol] + Water [cytosol] -> ADP [cytosol] + L-alanyl-L-glutamate [cytosol] + proton [cytosol] + hydrogenphosphate [cytosol] | several | - | - | -